SRR9219823.asm1 (Gibbons-Lab/2021_microbiome_course_data): Alanine and Aspartate Metabolism
Organism: an organism or community that the file does not name
11 reactions and 20 genes.
The model file names no subsystems; reactions are grouped by the subsystem or pathway that their identifiers have in BiGG, VMH, KEGG or MetaCyc, so a group may be only a fragment of its pathway.

reaction | equation | compartment | EC | gene rule | PMID
Alanine racemase | L-Alanine <=> D-Alanine | cytosol | 5.1.1.1 | k141_116_86 or k141_117_90 or k141_149_20 | -
D-Amino acid dehydrogenase | D-Alanine + FAD + H2O => FADH2 + Ammonium + Pyruvate | cytosol | 1.4.99.1 | k141_117_91 | -
L-alanine transaminase | 2-Oxoglutarate + L-Alanine <=> L-Glutamate + Pyruvate | cytosol | 2.6.1.2 | k141_157_46 or k141_59_14 or k141_59_89 | -
Aspartate transaminase | 2-Oxoglutarate + L-Aspartate <=> L-Glutamate + Oxaloacetate | cytosol | 2.6.1.1 | k141_116_85 or k141_131_31 or k141_157_46 or k141_59_14 or k141_59_89 or k141_77_6 or k141_94_109 | -
L-asparaginase | L-Asparagine + H2O => L-Aspartate + Ammonium | periplasm | 3.5.1.1, 3.5.1.38, 3.5.5.4 | k141_149_11 or k141_158_133 | -
Aspartate racemase | D-Aspartate <=> L-Aspartate | cytosol | 5.1.1.13 | k141_41_16 | -
Asparagine synthase (glutamine-hydrolysing) | L-Aspartate + ATP + L-Glutamine + H2O => AMP + L-Asparagine + L-Glutamate + H+ + Diphosphate | cytosol | 6.3.5.4 | k141_104_103 or k141_157_98 | -
L-asparaginase | L-Asparagine + H2O => L-Aspartate + Ammonium | cytosol | 3.5.1.1, 3.5.1.38, 3.5.5.4 | k141_104_103 or k141_149_11 or k141_158_133 or k141_77_149 | -
Asparagine synthetase | L-Aspartate + ATP + Ammonium => AMP + L-Asparagine + H+ + Diphosphate | cytosol | 6.3.1.1, 6.3.5.4 | k141_149_11 or k141_157_98 or k141_85_78 | -
L-aspartate oxidase | L-Aspartate + H2O + O2 => Hydrogen peroxide + Ammonium + Oxaloacetate | cytosol | 1.4.3.16, 1.4.3.2 | k141_101_33 | -
L-aspartase | L-Aspartate => Fumarate + Ammonium | cytosol | 4.3.1.1 | k141_76_6 | -